# De Novo Triacylglycerol Biosynthesis TG(14:0/i-15:0/18:1(9Z)) (SMP0085457, PW086476)

Organism: Caenorhabditis elegans
Category: Metabolic

## Summary
A triglyceride (TG, triacylglycerol, TAG, or triacylglyceride) is an ester derived from glycerol and three fatty acids. Triglycerides are the main constituents of body fat in humans and other animals, as well as vegetable fat (Wikipedia). De novo biosynthesis of triglycerides is also known as the phosphatidic acid pathway. All membrane-localized enzymes are coloured dark green in the image. First, dihydroxyacetone phosphate (or glycerone phosphate) from glycolysis is used by the cytoplasmic enzyme glycerol-3-phosphate dehydrogenase [NAD(+)] to synthesize sn-glycerol 3-phosphate. Second, the mitochondrial outer membrane enzyme glycerol-3-phosphate acyltransferase esterifies an acyl-group to the sn-1 position of sn-glycerol 3-phosphate to form 1-acyl-sn-glycerol 3-phosphate (lysophosphatidic acid or LPA). The next three steps are localized to the endoplasmic reticulum membrane. The enzyme 1-acyl-sn-glycerol-3-phosphate acyltransferase converts LPA into phosphatidic acid (1,2-diacyl-sn-glycerol 3-phosphate) by esterifying an acyl-group to the sn-2 position of the glycerol backbone. Next, phosphatidate phosphatase catalyzes the conversion of phosphatidic acid into diacylglycerol. Last, the enzyme diacylglycerol O-acyltransferase synthesizes triacylglycerol from diacylglycerol and a fatty acyl-CoA.

## Reactions
1. NADH + Dihydroxyacetone phosphate + Hydrogen Ion => NAD + Glycerol 3-phosphate; catalysed by Glycerol-3-phosphate dehydrogenase [NAD(+)], cytoplasmic (gpdh-2)
2. Tetradecanoyl-CoA + Glycerol 3-phosphate => Coenzyme A + LPA(14:0/0:0); catalysed by Probable glycerol-3-phosphate acyltransferase, mitochondrial (acl-6)
3. Transport: LPA(14:0/0:0) [Mitochondrial Outer Membrane] => LPA(14:0/0:0) [Endoplasmic Reticulum Membrane]
4. Isopentadecanoyl-CoA + LPA(14:0/0:0) => Coenzyme A + PA(14:0/i-15:0); catalysed by Putative 1-acyl-sn-glycerol-3-phosphate acyltransferase acl-1 (acl-1)
5. Water + PA(14:0/i-15:0) => DG(14:0/i-15:0/0:0) + Phosphate; catalysed by LiPIN (Mammalian lipodystrophy associated) homolog (lpin-1)
6. DG(14:0/i-15:0/0:0) + Oleoyl-CoA => Coenzyme A + TG(14:0/i-15:0/18:1(9Z)); catalysed by O-acyltransferase (mboa-2)

## Linked pathways
Glycolysis via Dihydroxyacetone phosphate

## Proteins
Probable glycerol-3-phosphate dehydrogenase 2 (gpdh-2, P34517); O-acyltransferase (mboa-2, Q9NCE1); LiPIN (Mammalian lipodystrophy associated) homolog (lpin-1, Q9XXT5); Putative 1-acyl-sn-glycerol-3-phosphate acyltransferase acl-1 (acl-1, Q93841); Probable glycerol-3-phosphate acyltransferase, mitochondrial (acl-6, Q22949)

## Metabolites
Coenzyme A; DG(14:0/i-15:0/0:0); Dihydroxyacetone phosphate; Glycerol 3-phosphate; Hydrogen Ion; Isopentadecanoyl-CoA; LPA(14:0/0:0); NAD; NADH; Oleoyl-CoA; PA(14:0/i-15:0); Phosphate; TG(14:0/i-15:0/18:1(9Z)); Tetradecanoyl-CoA; Water

## References
PMID 8944226, PMID 28978773, PMID 26121959